eciCG875 (xueliang20/MPECMM): Nitrogen Metabolism
Organism: Corynebacterium glutamicum ATCC 13032
5 reactions and 6 genes.
The model file names no subsystems; reactions are grouped by the subsystem or pathway that their identifiers have in BiGG, VMH, KEGG or MetaCyc, so a group may be only a fragment of its pathway.

1. Nitrate reductase (Ubiquinol-8), EC 1.7.99.4
   Ubiquinol-8 [cytosol] + Nitrate [extracellular space] => Ubiquinone-8 [cytosol] + H2O [extracellular space] + Nitrite [extracellular space]
   Genes: cg1341 and cg1342 and cg1343 and cg1344 Closed in the default model.

2. nitrite Reductase (Ubiquinole-8)
   2 H+ [extracellular space] + 3 Ubiquinol-8 [cytosol] + Nitrite [extracellular space] => Ammonium [extracellular space] + 3 Ubiquinone-8 [cytosol] + 2 H2O [extracellular space]

3. nitrite Reductase (Menaquinole-8)
   2 H+ [extracellular space] + 3 Menaquinol 8 [cytosol] + Nitrite [extracellular space] => Ammonium [extracellular space] + 3 Menaquinone 8 [cytosol] + 2 H2O [extracellular space]

4. Nitrate reductase (Menaquinol-8), EC 1.7.99.4
   Menaquinol 8 [cytosol] + Nitrate [extracellular space] => Menaquinone 8 [cytosol] + H2O [extracellular space] + Nitrite [extracellular space]
   Genes: cg1341 and cg1342 and cg1343 and cg1344 Closed in the default model.

5. NADH:flavorubredoxin oxidoreductase, EC 1.7.1.14
   H+ + NADH + 2 Nitric oxide => H2O + NAD+ + Nitrous oxide  (cytosol)
   Genes: cg2999 or cg0131 Closed in the default model.

Genes: cg1341, cg1342, cg1343, cg1344, cg2999, cg0131